Pathway: Epithelial cell signaling in Helicobacter pylori infection - Campylobacter jejuni subsp. jejuni PT14
KEGG pathway cjp05120
Organism: Campylobacter jejuni subsp. jejuni PT14 (Prokaryotes > Bacteria > Campylobacterota > Campylobacter)
The steps and any description are KEGG's general ones. This genome's genes are matched to them by orthology.
Class: Human Diseases > Infectious disease: bacterial

[Genes]
* A911_03420: peptidase, U32 family protein [K08303; EC 3.4.-.-]
